One subsystem of S21_minglc_871_04-11-2021 (andreas-wagner-uzh/community-assembly-2022), a genome-scale metabolic model of an organism or community that the file does not name: 4 reactions.
The model file names no subsystems; reactions are grouped by the subsystem or pathway that their identifiers have in BiGG, VMH, KEGG or MetaCyc, so a group may be only a fragment of its pathway.

reaction | equation | compartment | EC | gene rule | PMID
L-Glutamate:NAD+ oxidoreductase (deaminating) | H2O + NAD + L-Glutamate <-> NADH + NH3 + 2-Oxoglutarate + H+ | cytosol | - | - | -
L-Asparagine amidohydrolase | H2O + L-Asparagine -> NH3 + L-Aspartate | cytosol | - | - | -
Acetyl-CoA:L-aspartate N-acetyltransferase | Acetyl-CoA + L-Aspartate -> CoA + N-Acetyl-L-aspartate | cytosol | - | - | -
L-Alanine:2-oxo-acid aminotransferase | Oxaloacetate + L-Alanine <-> Pyruvate + L-Aspartate | cytosol | - | - | -

Subsystem: Alanine, aspartate and glutamate metabolism